One subsystem of 1316414.3 (emmamglass/PATHGENN), a genome-scale metabolic model of Enterococcus sp. HSIEG1: 3 reactions and 3 genes.
The model file names no subsystems; reactions are grouped by the subsystem or pathway that their identifiers have in BiGG, VMH, KEGG or MetaCyc, so a group may be only a fragment of its pathway.
The model names genes by KEGG entries, such as efi:OG1RF_10106. These are probably homologs, not this organism's own genes.

1. 2-phenyl-1,3-propanediol monocarbamate:NAD+ oxidoreductase, EC 1.1.1.1
   2-Phenyl-1,3-propanediol monocarbamate + NAD <-> 3-Carbamoyl-2-phenylpropionaldehyde + NADH + H+  (cytosol)
   Genes: efi:OG1RF_10106 or reh:H16_B1699 or ecas:ECBG_00351

2. 4-hydroxy-5-phenyltetrahydro-1,3-oxazin-2-one:NAD+ oxidoreductase, EC 1.1.1.1
   4-Hydroxy-5-phenyltetrahydro-1,3-oxazin-2-one + NAD -> 5-Phenyl-1,3-oxazinane-2,4-dione + NADH + H+  (cytosol)
   Genes: efi:OG1RF_10106 or reh:H16_B1699 or ecas:ECBG_00351

3. alcophosphamide:NAD+ oxidoreductase, EC 1.1.1.1
   Aldophosphamide + NADH + H+ <-> Alcophosphamide + NAD  (cytosol)
   Genes: efi:OG1RF_10106 or reh:H16_B1699 or ecas:ECBG_00351

Subsystem: Drug metabolism - cytochrome P450